One subsystem of AGORA2 Streptococcus agalactiae SS1014, a genome-scale metabolic model of Streptococcus agalactiae SS1014, version 2.01: 23 reactions and 38 genes.

1. aldehyde dehydrogenase (aminoacetaldehyde, nad[c]), EC 1.2.1.3
   Aminoacetaldehyde + Water + Nicotinamide adenine dinucleotide <=> Glycine + 2 proton + Nicotinamide adenine dinucleotide - reduced  (cytosol)
   Genes: WP_000323650.1

2. acetate kinase, EC 2.7.2.1
   Acetate + ATP <=> Acetyl phosphate + ADP  (cytosol)
   Genes: WP_000047534.1 or GBS1014_RS08430

3. phosphotransacetylase, EC 2.3.1.8
   Acetyl-CoA + hydrogenphosphate <=> Acetyl phosphate + Coenzyme A  (cytosol)
   Genes: GBS1014_RS04415 or WP_032455489.1

4. acetoin dehydrogenase, EC 1.1.1.5
   (R)-Acetoin + Nicotinamide adenine dinucleotide => Diacetyl + proton + Nicotinamide adenine dinucleotide - reduced  (cytosol)
   Genes: GBS1014_RS06800

5. (R)-Acetoin racemase
   (R)-Acetoin <=> (S)-Acetoin  (cytosol)
   Genes: GBS1014_RS01550 or GBS1014_RS01745 or WP_000106178.1

6. alcohol dehydrogenase (glycerol), EC 1.1.1.1
   D-Glyceraldehyde + proton + Nicotinamide adenine dinucleotide - reduced <=> Glycerol + Nicotinamide adenine dinucleotide  (cytosol)
   Genes: GBS1014_RS09025 or GBS1014_RS09020 or QOR44_RS07990 [WP_001200719.1]

7. S lactate acetaldehyde lyase formate forming
   L-lactate => Acetaldehyde + Formate  (cytosol)
   Genes: GBS1014_RS00630

8. acetaldehyde dehydrogenase (acetylating), EC 1.2.1.10
   Acetaldehyde + Coenzyme A + Nicotinamide adenine dinucleotide <=> Acetyl-CoA + proton + Nicotinamide adenine dinucleotide - reduced  (cytosol)
   Genes: GBS1014_RS09025

9. Acetyl-CoA:carbon-dioxide ligase (ADP-forming), EC 6.4.1.2
   Acetyl-CoA + Carboxybiotin-carboxyl-carrier protein => Holocarboxylase (biotin covalent bound to Lys residue of apoC) + Malonyl-CoA  (cytosol)
   Genes: GBS1014_RS07580 and GBS1014_RS07575

10. L-Lactate dehydrogenase, irreversible
   2 Ferricytochrome c + L-lactate => 2 Ferrocytochrome C + 2 proton + Pyruvate  (cytosol)
   Genes: GBS1014_RS05005 or WP_000197055.1 or GBS1014_RS08660 or QOR44_RS04470 [WP_000127487.1]

11. 2-aceto-2-hydroxybutanoate synthase, EC 2.2.1.6
   2-Oxobutanoate + proton + Pyruvate => (S)-2-Aceto-2-hydroxybutanoate + Carbon dioxide  (cytosol)
   Genes: alsS [WP_000140344.1]

12. D-Lactate Dehydrogenase, EC 1.1.1.28
   D-lactate + Nicotinamide adenine dinucleotide <=> proton + Nicotinamide adenine dinucleotide - reduced + Pyruvate  (cytosol)
   Genes: GBS1014_RS06140 or GBS1014_RS06140

13. pyruvate formate lyase, EC 2.3.1.54
   Coenzyme A + Pyruvate => Acetyl-CoA + Formate  (cytosol)
   Genes: (GBS1014_RS07685 or GBS1014_RS01860) or (GBS1014_RS03210 or GBS1014_RS07715)

14. L-Lactate dehydrogenase (ubiquinone), EC 1.1.2.3
   L-lactate + Ubiquinone-8 => Pyruvate + Ubiquinol-8  (cytosol)
   Genes: QOR44_RS04470 [WP_000127487.1] or GBS1014_RS08660 or WP_000197055.1 or GBS1014_RS05005

15. L-Lactate dehydrogenase (menaquinone), EC 1.1.2.3
   L-lactate + Menaquinone 8 => Menaquinol 8 + Pyruvate  (cytosol)
   Genes: GBS1014_RS08660 or GBS1014_RS05005 or WP_000197055.1 or QOR44_RS04470 [WP_000127487.1]

16. Malic Enzyme (NADP), EC 1.1.1.40
   L-malate + Nicotinamide adenine dinucleotide phosphate => Carbon dioxide + Nicotinamide adenine dinucleotide phosphate - reduced + Pyruvate  (cytosol)
   Genes: GBS1014_RS01165

17. phosphoenolpyruvate carboxylase, reversible, EC 4.1.1.31
   proton + Oxaloacetate + hydrogenphosphate <=> Carbon dioxide + Water + Phosphoenolpyruvate  (cytosol)
   Genes: GBS1014_RS05820 or WP_000019267.1

18. Dihydroxyacetone phosphotransferase, EC 2.7.1.121
   glycerone + Phosphoenolpyruvate => Dihydroxyacetone phosphate + Pyruvate  (cytosol)
   Genes: GBS1014_RS02100 or GBS1014_RS02100 or GBS1014_RS02105 or GBS1014_RS02110

19. Pyrophosphate:acetate phosphotransferase
   Acetate + Diphosphate => Acetyl phosphate + hydrogenphosphate  (cytosol)
   Genes: WP_000237846.1 or GBS1014_RS00050 or arcC [WP_001074357.1] or GBS1014_RS00365

20. D-Lactate dehydrogenase irreversible, EC 1.1.2.4, 1.1.2.5
   2 Ferricytochrome c + D-lactate => 2 Ferrocytochrome C + 2 proton + Pyruvate  (cytosol)
   Genes: GBS1014_RS06140

21. Hydroxyacylglutathione Hydrolase, EC 3.1.2.6
   Water + (R)-S-lactoylglutathionate(1-) => Reduced glutathione + proton + D-lactate  (cytosol)
   Genes: GBS1014_RS06805

22. Lactoylglutathione Lyase, EC 4.4.1.5
   Reduced glutathione + methylglyoxal => (R)-S-lactoylglutathionate(1-)  (cytosol)
   Genes: gloA [WP_001116199.1] or GBS1014_RS02825

23. D-lactate dehydrogenase, EC 1.1.2.4
   D-lactate + Ubiquinone-8 => Pyruvate + Ubiquinol-8  (cytosol)
   Genes: GBS1014_RS06140

Subsystem: Pyruvate metabolism